Cardiolipin Biosynthesis CL(14:0/18:0/i-19:0/25:0) (SMP0200825)

Organism: Homo sapiens
Category: Metabolic

Summary:
Cardiolipin (CL) is an important component of the inner mitochondrial membrane where it constitutes about 20% of the total lipid composition. It is essential for the optimal function of numerous enzymes that are involved in mitochondrial energy metabolism (Wikipedia). Cardiolipin biosynthesis occurs mainly in the mitochondria, but there also exists an alternative synthesis route for CDP-diacylglycerol that takes place in the endoplasmic reticulum. This second route may supplement this pathway. All membrane-localized enzymes are coloured dark green in the image. First, dihydroxyacetone phosphate (or glycerone phosphate) from glycolysis is used by the cytosolic enzyme glycerol-3-phosphate dehydrogenase [NAD(+)] to synthesize sn-glycerol 3-phosphate. Second, the mitochondrial outer membrane enzyme glycerol-3-phosphate acyltransferase esterifies an acyl-group to the sn-1 position of sn-glycerol 3-phosphate to form 1-acyl-sn-glycerol 3-phosphate (lysophosphatidic acid or LPA). Third, the enzyme 1-acyl-sn-glycerol-3-phosphate acyltransferase converts LPA into phosphatidic acid (PA or 1,2-diacyl-sn-glycerol 3-phosphate) by esterifying an acyl-group to the sn-2 position of the glycerol backbone. PA is then transferred to the inner mitochondrial membrane to continue cardiolipin synthesis. Fourth, magnesium-dependent phosphatidate cytidylyltransferase catalyzes the conversion of PA into CDP-diacylglycerol. Fifth, CDP-diacylglycerol--glycerol-3-phosphate 3-phosphatidyltransferase synthesizes phosphatidylglycerophosphate (PGP). Sixth, phosphatidylglycerophosphatase and protein-tyrosine phosphatase dephosphorylates PGP to form phosphatidylglycerol (PG). Last, cardiolipin synthase catalyzes the synthesis of cardiolipin by transferring a phosphatidyl group from a second CDP-diacylglycerol to PG. It requires a divalent metal cation cofactor.

References:
PMID 16678169, PMID 21173190, PMID 22409430, PMID 18238778, PMID 16460752, PMID 24549054, PMID 7772607, PMID 14702039, PMID 17974005